EMBL GEMs Bifidobacterium gallicum DSM 20093 LMG 11596: Amino Acid Metabolism
Organism: Bifidobacterium gallicum DSM 20093 LMG 11596
3 reactions and 4 genes.
The model file names no subsystems; reactions are grouped by the subsystem or pathway that their identifiers have in BiGG, VMH, KEGG or MetaCyc, so a group may be only a fragment of its pathway.

1. Phenylacetate-CoA ligase (indoleacetate) (PACCOAL3)
   ATP + Coenzyme A + Indole 3 acetate -> AMP + Diphosphate + S-2-(indol-3-yl)acetyl-CoA  (cytosol)

2. Pyridoxal-5-phosphate synthase (PLPS)
   Glyceraldehyde 3-phosphate + L-Glutamine + Alpha-D-Ribose 5-phosphate -> L-Glutamate + H+ + 3 H2O + Phosphate + Pyridoxal 5'-phosphate  (cytosol)
   Genes: WP_006295750.1 and WP_044084762.1

3. Ornithine transacetylase (ORNTAC), EC 2.3.1.35
   N2-Acetyl-L-ornithine + L-Glutamate <-> N-Acetyl-L-glutamate + Ornithine  (cytosol)
   Genes: WP_006293909.1 or WP_006294743.1

Genes: WP_006293909.1, WP_006294743.1, WP_006295750.1, WP_044084762.1